Steroid degradation - Citrobacter sp. XT1-2-2
KEGG pathway cix00984
Organism: Citrobacter sp. XT1-2-2 (Prokaryotes > Bacteria > Enterobacteria > Citrobacter)
Derived from the reference map by orthology, which does not show that the pathway is active here.
Only part of this genome's gene assignments is listed here.
Class: Metabolism > Xenobiotics biodegradation and metabolism

[Reactions]
3-[(3aS,4S,5R,7aS)-5-Hydroxy-7a-methyl-1-oxooctahydro-1H-inden-4-yl]-3-oxopropanoyl-CoA => Acetyl-CoA + (3aS,4S,5R,7aS)-5-Hydroxy-7a-methyl-1-oxooctahydro-1H-indene-4-carboxyl-CoA. 3-[(3aS,4S,5R,7aS)-5-Hydroxy-7a-methyl-1-oxooctahydro-1H-inden-4-yl]-3-oxopropanoyl-CoA + CoA <=> (3aS,4S,5R,7aS)-5-Hydroxy-7a-methyl-1-oxooctahydro-1H-indene-4-carboxyl-CoA + Acetyl-CoA (R13479, EC 2.3.1.16). Catalysed by acetyl-CoA acyltransferase: fadI (M4I31_07355), fadA (M4I31_23375).
9-Carboxy-6-methyl-3,7-dioxononanoyl-CoA => Acetyl-CoA + 7-Carboxy-4-methyl-5-oxoheptanoyl-CoA. 9-Carboxy-6-methyl-3,7-dioxononanoyl-CoA + CoA <=> 7-Carboxy-4-methyl-5-oxoheptanoyl-CoA + Acetyl-CoA (R13483, EC 2.3.1.16). Catalysed by acetyl-CoA acyltransferase: fadI, fadA.
3,24-Dioxocholest-4-en-26-oyl-CoA => Propanoyl-CoA + 3-Oxochol-4-en-24-oyl-CoA. 3,24-Dioxocholest-4-en-26-oyl-CoA + CoA <=> 3-Oxochol-4-en-24-oyl-CoA + Propanoyl-CoA (R13467, EC 2.3.1.16). Catalysed by acetyl-CoA acyltransferase: fadI, fadA.
3,22-Dioxochol-4-en-24-oyl-CoA => Acetyl-CoA + 3-Oxopregnene-20-carboxyl-CoA. 3,22-Dioxochol-4-en-24-oyl-CoA + CoA <=> 3-Oxopregnene-20-carboxyl-CoA + Acetyl-CoA (R13471, EC 2.3.1.16). Catalysed by acetyl-CoA acyltransferase: fadI, fadA.
